Galactose metabolism in Prevotella aurantiaca JCM 15754
Subsystem of EMBL GEMs Prevotella aurantiaca JCM 15754, a genome-scale metabolic model of Prevotella aurantiaca JCM 15754. It holds 3 reactions.
The model file names no subsystems; reactions are grouped by the subsystem or pathway that their identifiers have in BiGG, VMH, KEGG or MetaCyc, so a group may be only a fragment of its pathway.

reaction | equation | compartment | EC | gene rule | PMID
GALT: Galactose 1 phosphate uridylyltransferase | Alpha-D-Galactose 1-phosphate + H+ + UTP <-> Diphosphate + UDPgalactose | cytosol | 2.7.7.64 | - | -
GLCAASE3: Beta-glucuronidase (tryptophanyl) | H2O + Tryptophanyl-beta-D-glucuronide -> D-Glucuronate + H+ + L-Tryptophan | cytosol | - | - | -
GLCURT: Glucuronosyltransferase (tryptophanyl) | L-Tryptophan + UDP-D-glucuronate <-> UDP + Tryptophanyl-beta-D-glucuronide | cytosol | - | - | -